NP_bin_1_pep (JianfengLiu1/Biohydrogen_GEMs_iMeta): Transport, Inner Membrane
Organism: an organism or community that the file does not name
69 reactions and 15 genes.
The model file names no subsystems; reactions are grouped by the subsystem or pathway that their identifiers have in BiGG, VMH, KEGG or MetaCyc, so a group may be only a fragment of its pathway.

- 1,2-Diacyl-sn-glycerol (didodecanoyl, n-C12:0) [periplasm] → 1,2-Diacyl-sn-glycerol (didodecanoyl, n-C12:0) [cytosol]. 1,2 diacylglycerol transport via flipping (periplasm to cytoplasm, n-C12:0), no gene assigned. MetaNetX MNXR94675.
- 2-Acyl-sn-glycero-3-phosphoethanolamine (n-C12:0) [periplasm] → 2-Acyl-sn-glycero-3-phosphoethanolamine (n-C12:0) [cytosol]. 2-Acyl-sn-glycero-3-phosphoethanolamine (n-C12:0) transporter via facilitated diffusion (periplasm), no gene assigned. MetaNetX MNXR94750.
- 2-Acyl-sn-glycero-3-phosphoethanolamine (n-C14:0) [periplasm] → 2-Acyl-sn-glycero-3-phosphoethanolamine (n-C14:0) [cytosol]. 2-Acyl-sn-glycero-3-phosphoethanolamine (n-C14:0) transporter via facilitated diffusion (periplasm), no gene assigned. MetaNetX MNXR94751.
- 2-Acyl-sn-glycero-3-phosphoethanolamine (n-C14:1) [periplasm] → 2-Acyl-sn-glycero-3-phosphoethanolamine (n-C14:1) [cytosol]. 2-Acyl-sn-glycero-3-phosphoethanolamine (n-C14:1) transporter via facilitated diffusion (periplasm), no gene assigned. MetaNetX MNXR94752.
- 2-Acyl-sn-glycero-3-phosphoethanolamine (n-C16:0) [periplasm] → 2-Acyl-sn-glycero-3-phosphoethanolamine (n-C16:0) [cytosol]. 2-Acyl-sn-glycero-3-phosphoethanolamine (n-C16:0) transporter via facilitated diffusion (periplasm), no gene assigned. MetaNetX MNXR94753.
- 2-Acyl-sn-glycero-3-phosphoethanolamine (n-C16:1) [periplasm] → 2-Acyl-sn-glycero-3-phosphoethanolamine (n-C16:1) [cytosol]. 2-Acyl-sn-glycero-3-phosphoethanolamine (n-C16:1) transporter via facilitated diffusion (periplasm), no gene assigned. MetaNetX MNXR94754.
- 2-Acyl-sn-glycero-3-phosphoethanolamine (n-C18:0) [periplasm] → 2-Acyl-sn-glycero-3-phosphoethanolamine (n-C18:0) [cytosol]. 2-Acyl-sn-glycero-3-phosphoethanolamine (n-C18:0) transporter via facilitated diffusion (periplasm), no gene assigned. MetaNetX MNXR94755.
- 2-Acyl-sn-glycero-3-phosphoethanolamine (n-C18:1) [periplasm] → 2-Acyl-sn-glycero-3-phosphoethanolamine (n-C18:1) [cytosol]. 2-Acyl-sn-glycero-3-phosphoethanolamine (n-C18:1) transporter via facilitated diffusion (periplasm), no gene assigned. MetaNetX MNXR94756.
- 2-Acyl-sn-glycero-3-phosphoglycerol (n-C12:0) [periplasm] → 2-Acyl-sn-glycero-3-phosphoglycerol (n-C12:0) [cytosol]. 2-Acyl-sn-glycero-3-phosphoglycerol (n-C12:0) transporter via facilitated diffusion (periplasm), no gene assigned. MetaNetX MNXR94764.
- 2-Acyl-sn-glycero-3-phosphoglycerol (n-C14:0) [periplasm] → 2-Acyl-sn-glycero-3-phosphoglycerol (n-C14:0) [cytosol]. 2-Acyl-sn-glycero-3-phosphoglycerol (n-C14:0) transporter via facilitated diffusion (periplasm), no gene assigned. MetaNetX MNXR94765.
- 2-Acyl-sn-glycero-3-phosphoglycerol (n-C14:1) [periplasm] → 2-Acyl-sn-glycero-3-phosphoglycerol (n-C14:1) [cytosol]. 2-Acyl-sn-glycero-3-phosphoglycerol (n-C14:1) transporter via facilitated diffusion (periplasm), no gene assigned. MetaNetX MNXR94766.
- 2-Acyl-sn-glycero-3-phosphoglycerol (n-C16:0) [periplasm] → 2-Acyl-sn-glycero-3-phosphoglycerol (n-C16:0) [cytosol]. 2-Acyl-sn-glycero-3-phosphoglycerol (n-C16:0) transporter via facilitated diffusion (periplasm), no gene assigned. MetaNetX MNXR94767.
- 2-Acyl-sn-glycero-3-phosphoglycerol (n-C16:1) [periplasm] → 2-Acyl-sn-glycero-3-phosphoglycerol (n-C16:1) [cytosol]. 2-Acyl-sn-glycero-3-phosphoglycerol (n-C16:1) transporter via facilitated diffusion (periplasm), no gene assigned. MetaNetX MNXR94768.
- 2-Acyl-sn-glycero-3-phosphoglycerol (n-C18:0) [periplasm] → 2-Acyl-sn-glycero-3-phosphoglycerol (n-C18:0) [cytosol]. 2-Acyl-sn-glycero-3-phosphoglycerol (n-C18:0) transporter via facilitated diffusion (periplasm), no gene assigned. MetaNetX MNXR94769.
- 2-Acyl-sn-glycero-3-phosphoglycerol (n-C18:1) [periplasm] → 2-Acyl-sn-glycero-3-phosphoglycerol (n-C18:1) [cytosol]. 2-Acyl-sn-glycero-3-phosphoglycerol (n-C18:1) transporter via facilitated diffusion (periplasm), no gene assigned. MetaNetX MNXR94770.
- Adenosine [periplasm] + H+ [periplasm] → Adenosine [cytosol] + H+ [cytosol]. Adenosine transport in via proton symport (periplasm), encoded by NP_bin_1_GM000827. Rhea 29987, 29988; MetaNetX MNXR95461.
- D-Alanyl-D-alanine [periplasm] + ATP [cytosol] + H2O [cytosol] → ADP [cytosol] + D-Alanyl-D-alanine [cytosol] + H+ [cytosol] + Phosphate [cytosol]. D-alanyl-D-alanine (DalaDala) transport via ABC system (periplasm), no gene assigned. MetaNetX MNXR95677.
- Cadmium [cytosol] + H+ [periplasm] + Potassium [periplasm] → Cadmium [periplasm] + H+ [cytosol] + Potassium [cytosol]. Cadmium (Cd+2) transport out via proton antiport (periplasm), encoded by NP_bin_1_GM001181 or (NP_bin_1_GM001525 and NP_bin_1_GM001526) or (NP_bin_1_GM001181 and NP_bin_1_GM001525 and NP_bin_1_GM001526). MetaNetX MNXR96498.
- CO2 [periplasm] ⇌ CO2 [cytosol]. CO2 transporter via diffusion (periplasm), spontaneous (no gene). MetaNetX MNXR96810.
- Co2+ [cytosol] + H+ [periplasm] + Potassium [periplasm] → Co2+ [periplasm] + H+ [cytosol] + Potassium [cytosol]. Cobalt transport out via proton antiporter (periplasm), encoded by NP_bin_1_GM001181 or (NP_bin_1_GM001525 and NP_bin_1_GM001526) or (NP_bin_1_GM001181 and NP_bin_1_GM001525 and NP_bin_1_GM001526). MetaNetX MNXR96822.
- Cytidine [periplasm] + H+ [periplasm] → Cytidine [cytosol] + H+ [cytosol]. Cytidine transport in via proton symport (periplasm), encoded by NP_bin_1_GM000827. Rhea 29983, 29984; MetaNetX MNXR97044.
- Carbon monoxide [periplasm] ⇌ Carbon monoxide [cytosol]. Co transport via diffusion (periplasm to cytosol), spontaneous (no gene). MetaNetX MNXR96863.
- Deoxyadenosine [periplasm] + H+ [periplasm] → Deoxyadenosine [cytosol] + H+ [cytosol]. Deoxyadenosine transport in via proton symport (periplasm), encoded by NP_bin_1_GM000827. Rhea 29979, 29980; MetaNetX MNXR97080.
- D-Alanine [periplasm] + H+ [periplasm] → D-Alanine [cytosol] + H+ [cytosol]. D-alanine transport in via proton symport (periplasm), no gene assigned. Rhea 28903, 28904; MetaNetX MNXR97135.
- Deoxycytidine [periplasm] + H+ [periplasm] → Deoxycytidine [cytosol] + H+ [cytosol]. Deoxycytidine transport in via proton symport (periplasm), encoded by NP_bin_1_GM000827. Rhea 29975, 29976; MetaNetX MNXR97209.
- Deoxyguanosine [periplasm] + H+ [periplasm] → Deoxyguanosine [cytosol] + H+ [cytosol]. Deoxyguanosine transport in via proton symport (periplasm), encoded by NP_bin_1_GM000827. MetaNetX MNXR97325.
- Deoxyinosine [periplasm] + H+ [periplasm] → Deoxyinosine [cytosol] + H+ [cytosol]. Deoxyinosine transport in via proton symport (periplasm), encoded by NP_bin_1_GM000827. Rhea 29971, 29972; MetaNetX MNXR97465.
- Deoxyuridine [periplasm] + H+ [periplasm] → Deoxyuridine [cytosol] + H+ [cytosol]. Deoxyuridine transport in via proton symport (periplasm), encoded by NP_bin_1_GM000827. Rhea 29967, 29968; MetaNetX MNXR97820.
- Formaldehyde [periplasm] ⇌ Formaldehyde [cytosol]. Formaldehyde transport via diffusion (periplasm), spontaneous (no gene). MetaNetX MNXR99238.
- D-Fructose [periplasm] + Phosphoenolpyruvate [cytosol] → D-Fructose 6-phosphate [cytosol] + Pyruvate [cytosol]. Fructose transport via PEP:Pyr PTS (f6p generating) (periplasm), encoded by NP_bin_1_GM001686. MetaNetX MNXR99662.
- D-Fructose [periplasm] + Phosphoenolpyruvate [cytosol] → D-Fructose 1-phosphate [cytosol] + Pyruvate [cytosol]. D-fructose transport via PEP:Pyr PTS (periplasm), encoded by NP_bin_1_GM001686. MetaNetX MNXR99661.
- D-Glucose [periplasm] + Phosphoenolpyruvate [cytosol] → D-Glucose 6-phosphate [cytosol] + Pyruvate [cytosol]. D-glucose transport via PEP:Pyr PTS (periplasm), encoded by NP_bin_1_GM001686. MetaNetX MNXR100237.
- Glycerol 3-phosphate [periplasm] + Phosphate [cytosol] → Glycerol 3-phosphate [cytosol] + Phosphate [periplasm]. Glycerol-3-phosphate : phosphate antiporter (periplasm), encoded by NP_bin_1_GM000410. Rhea 29015, 29016; MetaNetX MNXR100321.
- Glycerol [cytosol] ⇌ Glycerol [periplasm]. Glycerol transport via channel (periplasm), spontaneous (no gene). Rhea 29675, 29676; MetaNetX MNXR100343.
- Guanosine [periplasm] + H+ [periplasm] → Guanosine [cytosol] + H+ [cytosol]. Guanosine transport in via proton symport (periplasm), encoded by NP_bin_1_GM000827. MetaNetX MNXR100434.
- H2O [periplasm] ⇌ H2O [cytosol]. H2O transport via diffusion (periplasm), spontaneous (no gene). Rhea 29667, 29668; MetaNetX MNXR98641.
- H+ [periplasm] + Indole [periplasm] → H+ [cytosol] + Indole [cytosol]. Indole transport via proton symport, irreversible (periplasm), encoded by NP_bin_1_GM001464. Rhea 29227, 29228; MetaNetX MNXR100835.
- H+ [periplasm] + Inosine [periplasm] → H+ [cytosol] + Inosine [cytosol]. Inosine transport in via proton symport (periplasm), encoded by NP_bin_1_GM000827. Rhea 29963, 29964; MetaNetX MNXR100850.
- H+ [periplasm] + L-Lyxose [periplasm] → H+ [cytosol] + L-Lyxose [cytosol]. L-Lyxose transport via proton symport (periplasm), encoded by NP_bin_1_GM001240. MetaNetX MNXR101271.
- Methanol [periplasm] ⇌ Methanol [cytosol]. Methanol reversible transport via diffusion (periplasm), spontaneous (no gene). Rhea 34871, 34872; MetaNetX MNXR101464.
- D-Mannitol [periplasm] + Phosphoenolpyruvate [cytosol] → D-Mannitol 1-phosphate [cytosol] + Pyruvate [cytosol]. Mannitol transport via PEP:Pyr PTS (periplasm), encoded by NP_bin_1_GM001686 or NP_bin_1_GM001688 or (NP_bin_1_GM001686 and NP_bin_1_GM001688). MetaNetX MNXR101677.
- H+ [periplasm] + Ammonium [cytosol] → H+ [cytosol] + Ammonium [periplasm]. Ammonia transport out via proton antiport, encoded by NP_bin_1_GM001035.
- H+ [periplasm] + Potassium [periplasm] + Nickel [cytosol] → H+ [cytosol] + Potassium [cytosol] + Nickel [periplasm]. Nickel transport out via antiport (periplasm), encoded by NP_bin_1_GM001181 or (NP_bin_1_GM001525 and NP_bin_1_GM001526) or (NP_bin_1_GM001181 and NP_bin_1_GM001525 and NP_bin_1_GM001526). MetaNetX MNXR101957.
- ATP [cytosol] + H2O [cytosol] + 1,2-didodecanoyl-sn-glycerol 3-phosphate [cytosol] → ADP [cytosol] + H+ [cytosol] + 1,2-didodecanoyl-sn-glycerol 3-phosphate [periplasm] + Phosphate [cytosol]. Phosphatidate transport via ABC system (n-C12:0, periplasm), encoded by NP_bin_1_GM000149. MetaNetX MNXR102304.
- ATP [cytosol] + H2O [cytosol] + Phosphatidylethanolamine (didodecanoyl, n-C12:0) [cytosol] → ADP [cytosol] + H+ [cytosol] + Phosphatidylethanolamine (didodecanoyl, n-C12:0) [periplasm] + Phosphate [cytosol]. Phosphatidylethanolamine transport via ABC system (n-C12:0, periplasm), encoded by NP_bin_1_GM000149. MetaNetX MNXR102441.
- ATP [cytosol] + H2O [cytosol] + Phosphatidylethanolamine (ditetradecanoyl, n-C14:0) [cytosol] → ADP [cytosol] + H+ [cytosol] + Phosphatidylethanolamine (ditetradecanoyl, n-C14:0) [periplasm] + Phosphate [cytosol]. Phosphatidylethanolamine transport via ABC system (n-C14:0, periplasm), encoded by NP_bin_1_GM000149. MetaNetX MNXR102442.
- ATP [cytosol] + H2O [cytosol] + Phosphatidylethanolamine (ditetradec-7-enoyl, n-C14:1) [cytosol] → ADP [cytosol] + H+ [cytosol] + Phosphatidylethanolamine (ditetradec-7-enoyl, n-C14:1) [periplasm] + Phosphate [cytosol]. Phosphatidylethanolamine transport via ABC system (n-C14:1, periplasm), encoded by NP_bin_1_GM000149. MetaNetX MNXR102443.
- ATP [cytosol] + H2O [cytosol] + Phosphatidylethanolamine (dihexadecanoyl, n-C16:0) [cytosol] → ADP [cytosol] + H+ [cytosol] + Phosphatidylethanolamine (dihexadecanoyl, n-C16:0) [periplasm] + Phosphate [cytosol]. Phosphatidylethanolamine transport via ABC system (n-C16:0, periplasm), encoded by NP_bin_1_GM000149. MetaNetX MNXR102444.
- ATP [cytosol] + H2O [cytosol] + Phosphatidylethanolamine (dihexadec-9enoyl, n-C16:1) [cytosol] → ADP [cytosol] + H+ [cytosol] + Phosphatidylethanolamine (dihexadec-9enoyl, n-C16:1) [periplasm] + Phosphate [cytosol]. Phosphatidylethanolamine transport via ABC system (n-C16:1, periplasm), encoded by NP_bin_1_GM000149. MetaNetX MNXR102445.
- ATP [cytosol] + H2O [cytosol] + Phosphatidylethanolamine (dioctadecanoyl, n-C18:0) [cytosol] → ADP [cytosol] + H+ [cytosol] + Phosphatidylethanolamine (dioctadecanoyl, n-C18:0) [periplasm] + Phosphate [cytosol]. Phosphatidylethanolamine transport via ABC system (n-C18:0, periplasm), encoded by NP_bin_1_GM000149. MetaNetX MNXR102450.
- ATP [cytosol] + H2O [cytosol] + Phosphatidylethanolamine (dioctadec-11-enoyl, n-C18:1) [cytosol] → ADP [cytosol] + H+ [cytosol] + Phosphatidylethanolamine (dioctadec-11-enoyl, n-C18:1) [periplasm] + Phosphate [cytosol]. Phosphatidylethanolamine transport via ABC system (n-C18:1, periplasm), encoded by NP_bin_1_GM000149. MetaNetX MNXR102459.
- ATP [cytosol] + H2O [cytosol] + Phosphatidylglycerol (didodecanoyl, n-C12:0) [cytosol] → ADP [cytosol] + H+ [cytosol] + Phosphatidylglycerol (didodecanoyl, n-C12:0) [periplasm] + Phosphate [cytosol]. Phosphatidylglycerol transport via ABC system (n-C12:0, periplasm), encoded by NP_bin_1_GM000149. MetaNetX MNXR102516.
- ATP [cytosol] + H2O [cytosol] + Phosphatidylglycerol (ditetradecanoyl, n-C14:0) [cytosol] → ADP [cytosol] + H+ [cytosol] + Phosphatidylglycerol (ditetradecanoyl, n-C14:0) [periplasm] + Phosphate [cytosol]. Phosphatidylglycerol transport via ABC system (n-C14:0, periplasm), encoded by NP_bin_1_GM000149. MetaNetX MNXR102517.
- ATP [cytosol] + H2O [cytosol] + Phosphatidylglycerol (ditetradec-7-enoyl, n-C14:1) [cytosol] → ADP [cytosol] + H+ [cytosol] + Phosphatidylglycerol (ditetradec-7-enoyl, n-C14:1) [periplasm] + Phosphate [cytosol]. Phosphatidylglycerol transport via ABC system (n-C14:1, periplasm), encoded by NP_bin_1_GM000149. MetaNetX MNXR102518.
- ATP [cytosol] + H2O [cytosol] + Phosphatidylglycerol (dihexadecanoyl, n-C16:0) [cytosol] → ADP [cytosol] + H+ [cytosol] + Phosphatidylglycerol (dihexadecanoyl, n-C16:0) [periplasm] + Phosphate [cytosol]. Phosphatidylglycerol transport via ABC system (n-C16:0, periplasm), encoded by NP_bin_1_GM000149. MetaNetX MNXR102519.
- ATP [cytosol] + H2O [cytosol] + Phosphatidylglycerol (dihexadec-9-enoyl, n-C16:1) [cytosol] → ADP [cytosol] + H+ [cytosol] + Phosphatidylglycerol (dihexadec-9-enoyl, n-C16:1) [periplasm] + Phosphate [cytosol]. Phosphatidylglycerol transport via ABC system (n-C16:1, periplasm), encoded by NP_bin_1_GM000149. MetaNetX MNXR102520.
- ATP [cytosol] + H2O [cytosol] + Phosphatidylglycerol (dioctadecanoyl, n-C18:0) [cytosol] → ADP [cytosol] + H+ [cytosol] + Phosphatidylglycerol (dioctadecanoyl, n-C18:0) [periplasm] + Phosphate [cytosol]. Phosphatidylglycerol transport via ABC system (n-C18:0, periplasm), encoded by NP_bin_1_GM000149. MetaNetX MNXR102521.
- ATP [cytosol] + H2O [cytosol] + Phosphatidylglycerol (dioctadec-11-enoyl, n-C18:1) [cytosol] → ADP [cytosol] + H+ [cytosol] + Phosphatidylglycerol (dioctadec-11-enoyl, n-C18:1) [periplasm] + Phosphate [cytosol]. Phosphatidylglycerol transport via ABC system (n-C18:1, periplasm), encoded by NP_bin_1_GM000149. MetaNetX MNXR102524.
- ATP [cytosol] + H2O [cytosol] + Phosphatidylglycerophosphate (didodecanoyl, n-C12:0) [cytosol] → ADP [cytosol] + H+ [cytosol] + Phosphatidylglycerophosphate (didodecanoyl, n-C12:0) [periplasm] + Phosphate [cytosol]. Phosphatidylglycerophosphate transport via ABC system (n-C12:0, periplasm), encoded by NP_bin_1_GM000149. MetaNetX MNXR102550.
- ATP [cytosol] + H2O [cytosol] + L-Prolinylglycine [periplasm] → ADP [cytosol] + H+ [cytosol] + Phosphate [cytosol] + L-Prolinylglycine [cytosol]. L-Prolinylglycine (Pro-Gly) transport via ABC system (periplasm), no gene assigned. MetaNetX MNXR103190.
- H+ [periplasm] + L-Rhamnose [periplasm] → H+ [cytosol] + L-Rhamnose [cytosol]. L-rhamnose transport via proton symport (periplasm), encoded by NP_bin_1_GM001240. Rhea 29947, 29948; MetaNetX MNXR104041.
- Sodium [periplasm] + Sulfate [periplasm] → Sodium [cytosol] + Sulfate [cytosol]. Sulfate transport via sodium symport, encoded by NP_bin_1_GM001034.
- H+ [periplasm] + Thymidine [periplasm] → H+ [cytosol] + Thymidine [cytosol]. Thymidine transport in via proton symport (periplasm), encoded by NP_bin_1_GM000827. Rhea 29955, 29956; MetaNetX MNXR104818.
- H+ [periplasm] + Uracil [periplasm] → H+ [cytosol] + Uracil [cytosol]. Uracil transport in via proton symport (periplasm), encoded by NP_bin_1_GM000824. Rhea 29239, 29240; MetaNetX MNXR105148.
- H+ [periplasm] + Uridine [periplasm] → H+ [cytosol] + Uridine [cytosol]. Uridine transport in via proton symport (periplasm), encoded by NP_bin_1_GM000827. Rhea 29951, 29952; MetaNetX MNXR105166.
- H+ [periplasm] + Xanthine [periplasm] → H+ [cytosol] + Xanthine [cytosol]. Xanthine transport in via proton symport (periplasm), encoded by NP_bin_1_GM000824. Rhea 29663, 29664; MetaNetX MNXR105227.
- H+ [periplasm] + Xanthosine [periplasm] → H+ [cytosol] + Xanthosine [cytosol]. Xanthosine transport via proton symport (periplasm), encoded by NP_bin_1_GM000827. Rhea 28939, 28940; MetaNetX MNXR105246.
- H+ [periplasm] + D-Xylose [periplasm] → H+ [cytosol] + D-Xylose [cytosol]. D-xylose transport in via proton symport (periplasm), encoded by NP_bin_1_GM000566 or NP_bin_1_GM000810. Rhea 28959, 28960; MetaNetX MNXR105271.
- H+ [periplasm] + Potassium [periplasm] + Zinc [cytosol] → H+ [cytosol] + Potassium [cytosol] + Zinc [periplasm]. Zinc transport out via antiport (periplasm), encoded by NP_bin_1_GM001181 or (NP_bin_1_GM001525 and NP_bin_1_GM001526) or (NP_bin_1_GM001181 and NP_bin_1_GM001525 and NP_bin_1_GM001526). MetaNetX MNXR105279.

Genes: NP_bin_1_GM000827, NP_bin_1_GM001181, NP_bin_1_GM001525, NP_bin_1_GM001526, NP_bin_1_GM001686, NP_bin_1_GM000410, NP_bin_1_GM001464, NP_bin_1_GM001240, NP_bin_1_GM001688, NP_bin_1_GM001035, NP_bin_1_GM000149, NP_bin_1_GM001034, NP_bin_1_GM000824, NP_bin_1_GM000566, NP_bin_1_GM000810